2-Oxocarboxylic acid metabolism - Rhizobium lusitanum
KEGG pathway rls01210
Organism: Rhizobium lusitanum (Prokaryotes > Bacteria > Alphaproteobacteria > Rhizobium)
The steps and any description are KEGG's general ones. This genome's genes are matched to them by orthology.
Class: Pathway map

[Valine/isoleucine biosynthesis, pyruvate => valine / 2-oxobutanoate => isoleucine (module M00019, complete in this genome)]
1) Pyruvate => (S)-2-Acetolactate. (S)-2-Acetolactate + CO2 <=> 2 Pyruvate (R00226, EC 2.2.1.6). Catalysed by acetolactate synthase I/II/III large subunit: HB780_13730, HB780_17670, HB780_18175; acetolactate synthase I/III small subunit: ilvN (HB780_17665).
2) (S)-2-Acetolactate <=> 3-Hydroxy-3-methyl-2-oxobutanoic acid (R05071, EC 1.1.1.86). Catalysed by ketol-acid reductoisomerase: ilvC (HB780_17540).
3) 3-Hydroxy-3-methyl-2-oxobutanoic acid => (R)-2,3-Dihydroxy-3-methylbutanoate. (R)-2,3-Dihydroxy-3-methylbutanoate + NADP+ <=> 3-Hydroxy-3-methyl-2-oxobutanoic acid + NADPH + H+ (R04440, EC 1.1.1.86). Catalysed by ketol-acid reductoisomerase: ilvC.
- Alternative to steps 2-3: (S)-2-Acetolactate => (R)-2,3-Dihydroxy-3-methylbutanoate. (R)-2,3-Dihydroxy-3-methylbutanoate + NADP+ <=> (S)-2-Acetolactate + NADPH + H+ (R04439, EC 1.1.1.86). Catalysed by ketol-acid reductoisomerase: ilvC.
4) (R)-2,3-Dihydroxy-3-methylbutanoate => 3-Methyl-2-oxobutanoic acid. (R)-2,3-Dihydroxy-3-methylbutanoate <=> 3-Methyl-2-oxobutanoic acid + H2O (R04441, EC 4.2.1.9). Catalysed by dihydroxy-acid dehydratase: ilvD (HB780_14340).
5) 3-Methyl-2-oxobutanoic acid <=> L-Valine. L-Valine + 2-Oxoglutarate <=> 3-Methyl-2-oxobutanoic acid + L-Glutamate (R01214, EC 2.6.1.42). Catalysed by branched-chain amino acid aminotransferase: HB780_04425, HB780_30910.
6) New starting compound: 2-Oxobutanoate => (S)-2-Aceto-2-hydroxybutanoate. Pyruvate + 2-Oxobutanoate <=> (S)-2-Aceto-2-hydroxybutanoate + CO2 (R08648, EC 2.2.1.6). Catalysed by acetolactate synthase I/II/III large subunit: HB780_13730, HB780_17670, HB780_18175; acetolactate synthase I/III small subunit: ilvN.
7) (S)-2-Aceto-2-hydroxybutanoate <=> (R)-3-Hydroxy-3-methyl-2-oxopentanoate (R05069, EC 1.1.1.86). Catalysed by ketol-acid reductoisomerase: ilvC.
8) (R)-3-Hydroxy-3-methyl-2-oxopentanoate => (R)-2,3-Dihydroxy-3-methylpentanoate. (R)-2,3-Dihydroxy-3-methylpentanoate + NADP+ <=> (R)-3-Hydroxy-3-methyl-2-oxopentanoate + NADPH + H+ (R05068, EC 1.1.1.86). Catalysed by ketol-acid reductoisomerase: ilvC.
9) (R)-2,3-Dihydroxy-3-methylpentanoate => (S)-3-Methyl-2-oxopentanoic acid. (R)-2,3-Dihydroxy-3-methylpentanoate <=> (S)-3-Methyl-2-oxopentanoic acid + H2O (R05070, EC 4.2.1.9). Catalysed by dihydroxy-acid dehydratase: ilvD.
10) (S)-3-Methyl-2-oxopentanoic acid <=> L-Isoleucine. L-Isoleucine + 2-Oxoglutarate <=> (S)-3-Methyl-2-oxopentanoic acid + L-Glutamate (R02199, EC 2.6.1.42). Catalysed by branched-chain amino acid aminotransferase: HB780_04425, HB780_30910.

[Citrate cycle, first carbon oxidation, oxaloacetate => 2-oxoglutarate (module M00010, complete in this genome)]
1) Oxaloacetate + Acetyl-CoA => Citrate. Citrate + CoA <=> Acetyl-CoA + H2O + Oxaloacetate (R00351, EC 2.3.3.1). Catalysed by citrate synthase: gltA (HB780_15330), HB780_15940, HB780_15945.
2) Citrate => Isocitrate. Citrate <=> cis-Aconitate + H2O (R01325, EC 4.2.1.3). Catalysed by aconitate hydratase: acnA (HB780_24065). Then: Isocitrate <=> cis-Aconitate + H2O (R01900, EC 4.2.1.3). Catalysed by aconitate hydratase: acnA. Alternatively: Citrate <=> Isocitrate (R01324, EC 4.2.1.3). Catalysed by aconitate hydratase: acnA.
3) Isocitrate => 2-Oxoglutarate. Isocitrate + NADP+ <=> Oxalosuccinate + NADPH + H+ (R01899, EC 1.1.1.42). Catalysed by isocitrate dehydrogenase: HB780_16570. Then: Oxalosuccinate <=> 2-Oxoglutarate + CO2 (R00268, EC 1.1.1.42). Catalysed by isocitrate dehydrogenase: HB780_16570. Alternatively: Isocitrate + NADP+ <=> 2-Oxoglutarate + CO2 + NADPH + H+ (R00267, EC 1.1.1.42). Catalysed by isocitrate dehydrogenase: HB780_16570.

[Ornithine biosynthesis, glutamate => ornithine (module M00028, complete in this genome)]
1) L-Glutamate => N-Acetyl-L-glutamate. Acetyl-CoA + L-Glutamate <=> CoA + N-Acetyl-L-glutamate (R00259, EC 2.3.1.1). Catalysed by glutamate N-acetyltransferase / amino-acid N-acetyltransferase: argJ (HB780_23125).
2) N-Acetyl-L-glutamate => N-Acetyl-L-glutamate 5-phosphate. ATP + N-Acetyl-L-glutamate <=> ADP + N-Acetyl-L-glutamate 5-phosphate (R02649, EC 2.7.2.8). Catalysed by acetylglutamate kinase: argB (HB780_28300).
3) N-Acetyl-L-glutamate 5-phosphate => N-Acetyl-L-glutamate 5-semialdehyde. N-Acetyl-L-glutamate 5-semialdehyde + Orthophosphate + NADP+ <=> N-Acetyl-L-glutamate 5-phosphate + NADPH + H+ (R03443, EC 1.2.1.38). Catalysed by N-acetyl-gamma-glutamyl-phosphate reductase: argC (HB780_32400).
4) N-Acetyl-L-glutamate 5-semialdehyde => N-Acetylornithine. N-Acetylornithine + 2-Oxoglutarate <=> N-Acetyl-L-glutamate 5-semialdehyde + L-Glutamate (R02283, EC 2.6.1.11). Catalysed by acetylornithine/N-succinyldiaminopimelate aminotransferase: HB780_28590.
5) N-Acetylornithine => L-Ornithine. N-Acetylornithine + H2O <=> Acetate + L-Ornithine (R00669, EC 3.5.1.16). Catalysed by acetylornithine deacetylase: argE (HB780_10150), HB780_10585, HB780_11040. Alternatively: N-Acetylornithine + L-Glutamate <=> L-Ornithine + N-Acetyl-L-glutamate (R02282, EC 2.3.1.35). Catalysed by glutamate N-acetyltransferase / amino-acid N-acetyltransferase: argJ.

[Leucine biosynthesis, 2-oxoisovalerate => 2-oxoisocaproate (module M00432, complete in this genome)]
1) 3-Methyl-2-oxobutanoic acid + Acetyl-CoA => alpha-Isopropylmalate. alpha-Isopropylmalate + CoA <=> Acetyl-CoA + 3-Methyl-2-oxobutanoic acid + H2O (R01213, EC 2.3.3.13). Catalysed by 2-isopropylmalate synthase: HB780_13725, leuA (HB780_19275), HB780_31755.
2) alpha-Isopropylmalate => (2R,3S)-3-Isopropylmalate. alpha-Isopropylmalate <=> 2-Isopropylmaleate + H2O (R03968, EC 4.2.1.33). Catalysed by 3-isopropylmalate/(R)-2-methylmalate dehydratase large subunit: leuC (HB780_24225); 3-isopropylmalate/(R)-2-methylmalate dehydratase small subunit: leuD (HB780_25660). Then: (2R,3S)-3-Isopropylmalate <=> 2-Isopropylmaleate + H2O (R04001, EC 4.2.1.33). Catalysed by 3-isopropylmalate/(R)-2-methylmalate dehydratase large subunit: leuC; 3-isopropylmalate/(R)-2-methylmalate dehydratase small subunit: leuD.
3) (2R,3S)-3-Isopropylmalate => 4-Methyl-2-oxopentanoate. (2R,3S)-3-Isopropylmalate + NAD+ <=> (2S)-2-Isopropyl-3-oxosuccinate + NADH + H+ (R04426, EC 1.1.1.85). Catalysed by 3-isopropylmalate dehydrogenase: leuB (HB780_25670). Then: 4-Methyl-2-oxopentanoate + CO2 <=> (2S)-2-Isopropyl-3-oxosuccinate (R01652). Non-enzymatic.

[Isoleucine biosynthesis, pyruvate => 2-oxobutanoate (module M00535, partly present)]
1) Pyruvate => (R)-2-Methylmalate. Reaction R07399. No gene is listed for this step.
2) (R)-2-Methylmalate => 2-Methylmaleate. (R)-2-Methylmalate <=> 2-Methylmaleate + H2O (R03896, EC 4.2.1.35). Catalysed by 3-isopropylmalate/(R)-2-methylmalate dehydratase large subunit: leuC; 3-isopropylmalate/(R)-2-methylmalate dehydratase small subunit: leuD.
3) 2-Methylmaleate => D-erythro-3-Methylmalate. 2-Methylmaleate + H2O <=> D-erythro-3-Methylmalate (R03898, EC 4.2.1.35). Catalysed by 3-isopropylmalate/(R)-2-methylmalate dehydratase large subunit: leuC; 3-isopropylmalate/(R)-2-methylmalate dehydratase small subunit: leuD.
4) D-erythro-3-Methylmalate => 2-Oxobutanoate. 2-Oxobutanoate + CO2 + NADH + H+ <=> D-erythro-3-Methylmalate + NAD+ (R00994, EC 1.1.1.85). Catalysed by 3-isopropylmalate dehydrogenase: leuB.

[Further reactions]
- L-Aspartate => 4-Phospho-L-aspartate. ATP + L-Aspartate <=> ADP + 4-Phospho-L-aspartate (R00480, EC 2.7.2.4). Catalysed by aspartate kinase: HB780_23055.
- 4-Phospho-L-aspartate => L-Aspartate 4-semialdehyde. L-Aspartate 4-semialdehyde + Orthophosphate + NADP+ <=> 4-Phospho-L-aspartate + NADPH + H+ (R02291, EC 1.2.1.11). Catalysed by aspartate-semialdehyde dehydrogenase: HB780_25695.
- Links 2-Oxoglutarate + L-Phenylalanine and L-Glutamate + Phenylpyruvate. L-Phenylalanine + 2-Oxoglutarate <=> Phenylpyruvate + L-Glutamate (R00694, EC 2.6.1.1). Catalysed by aspartate aminotransferase: HB780_03590, HB780_18935.
- Links 2-Oxoglutarate + L-Tyrosine and L-Glutamate + 3-(4-Hydroxyphenyl)pyruvate. L-Tyrosine + 2-Oxoglutarate <=> 3-(4-Hydroxyphenyl)pyruvate + L-Glutamate (R00734, EC 2.6.1.1). Catalysed by aspartate aminotransferase: HB780_03590, HB780_18935.
- 2-Oxoglutarate => Succinyl-CoA. 2-Oxoglutarate + CoA + NAD+ <=> Succinyl-CoA + CO2 + NADH + H+ (R08549, EC 1.2.1.105). Catalysed by 2-oxoglutarate dehydrogenase E1 component: HB780_23795; dihydrolipoyl dehydrogenase: lpdA (HB780_15385), HB780_23760; 2-oxoglutarate dehydrogenase E2 component (dihydrolipoamide succinyltransferase): odhB (HB780_23785).
- 2-Oxoadipate => Glutaryl-CoA. 2-Oxoadipate + CoA + NAD+ <=> Glutaryl-CoA + CO2 + NADH + H+ (R01933, EC 1.2.1.-). Catalysed by dihydrolipoyl dehydrogenase: lpdA, HB780_23760; 2-oxoglutarate dehydrogenase E2 component (dihydrolipoamide succinyltransferase): odhB.
- Pyruvate => Acetyl-CoA. Pyruvate + CoA + NAD+ <=> Acetyl-CoA + CO2 + NADH + H+ (R00209, EC 1.2.1.104). Catalysed by pyruvate dehydrogenase E1 component subunit alpha: pdhA (HB780_15365); pyruvate dehydrogenase E1 component subunit beta: HB780_15370; dihydrolipoyl dehydrogenase: lpdA, HB780_23760; pyruvate dehydrogenase E2 component (dihydrolipoyllysine-residue acetyltransferase): HB780_00905, HB780_15375.
- 3-Methyl-2-oxobutanoic acid => 2-Methylpropanoyl-CoA. 3-Methyl-2-oxobutanoic acid + CoA + NAD+ <=> 2-Methylpropanoyl-CoA + CO2 + NADH + H+ (R01210, EC 1.2.1.25). Catalysed by dihydrolipoyl dehydrogenase: lpdA, HB780_23760; 2-oxoisovalerate dehydrogenase E1 component: HB780_19925.
- 2-Oxobutanoate <=> (S)-2-Aminobutanoate. (S)-2-Aminobutanoate + 2-Oxoglutarate <=> 2-Oxobutanoate + L-Glutamate (R10991, EC 2.6.1.42). Catalysed by branched-chain amino acid aminotransferase: HB780_04425, HB780_30910.
- (S)-3-Methyl-2-oxopentanoic acid => (S)-2-Methylbutanoyl-CoA. (S)-3-Methyl-2-oxopentanoic acid + CoA + NAD+ <=> (S)-2-Methylbutanoyl-CoA + CO2 + NADH + H+ (R03171, EC 1.2.1.25). Catalysed by dihydrolipoyl dehydrogenase: lpdA, HB780_23760; 2-oxoisovalerate dehydrogenase E1 component: HB780_19925.
- Oxaloacetate <=> L-Aspartate. L-Aspartate + 2-Oxoglutarate <=> Oxaloacetate + L-Glutamate (R00355, EC 2.6.1.1). Catalysed by aspartate aminotransferase: HB780_03590, HB780_18935.
- alpha-Isopropylmalate => (2R,3S)-3-Isopropylmalate. (2R,3S)-3-Isopropylmalate <=> alpha-Isopropylmalate (R10170, EC 4.2.1.33). Catalysed by 3-isopropylmalate/(R)-2-methylmalate dehydratase large subunit: leuC; 3-isopropylmalate/(R)-2-methylmalate dehydratase small subunit: leuD.
- (2R,3S)-3-Isopropylmalate => 4-Methyl-2-oxopentanoate. (2R,3S)-3-Isopropylmalate + NAD+ <=> 4-Methyl-2-oxopentanoate + CO2 + NADH + H+ (R10052, EC 1.1.1.85). Catalysed by 3-isopropylmalate dehydrogenase: leuB.
- 4-Methyl-2-oxopentanoate <=> L-Leucine. L-Leucine + 2-Oxoglutarate <=> 4-Methyl-2-oxopentanoate + L-Glutamate (R01090, EC 2.6.1.42). Catalysed by branched-chain amino acid aminotransferase: HB780_04425, HB780_30910.
- 4-Methyl-2-oxopentanoate => 3-Methylbutanoyl-CoA. 4-Methyl-2-oxopentanoate + CoA + NAD+ <=> 3-Methylbutanoyl-CoA + CO2 + NADH + H+ (R01651, EC 1.2.1.25). Catalysed by dihydrolipoyl dehydrogenase: lpdA, HB780_23760; 2-oxoisovalerate dehydrogenase E1 component: HB780_19925.
- 2-(2'-Methylthio)ethylmalic acid <=> 3-(2'-Methylthio)ethylmalic acid (R08620, EC 4.2.1.170). Catalysed by 3-isopropylmalate/(R)-2-methylmalate dehydratase large subunit: leuC.
- Links 2-Oxo-5-methylthiopentanoic acid and Homomethionine. 2-Oxo-5-methylthiopentanoic acid + L-Amino acid <=> Homomethionine + 2-Oxo acid (R08622, EC 2.6.1.-). Catalysed by branched-chain amino acid aminotransferase: HB780_04425, HB780_30910.
- 2-(3'-Methylthio)propylmalic acid <=> 3-(3'-Methylthio)propylmalic acid (R08624, EC 4.2.1.170). Catalysed by 3-isopropylmalate/(R)-2-methylmalate dehydratase large subunit: leuC.
- Links 2-Oxo-6-methylthiohexanoic acid and Dihomomethionine. 2-Oxo-6-methylthiohexanoic acid + L-Amino acid <=> Dihomomethionine + 2-Oxo acid (R08626, EC 2.6.1.-). Catalysed by branched-chain amino acid aminotransferase: HB780_04425, HB780_30910.
- 2-(4'-Methylthio)butylmalic acid <=> 3-(4'-Methylthio)butylmalic acid (R08628, EC 4.2.1.170). Catalysed by 3-isopropylmalate/(R)-2-methylmalate dehydratase large subunit: leuC.
- 2-(5'-Methylthio)pentylmalic acid <=> 3-(5'-Methylthio)pentylmalic acid (R08634, EC 4.2.1.170). Catalysed by 3-isopropylmalate/(R)-2-methylmalate dehydratase large subunit: leuC.
- 2-(6'-Methylthio)hexylmalic acid <=> 3-(6'-Methylthio)hexylmalic acid (R08641, EC 4.2.1.170). Catalysed by 3-isopropylmalate/(R)-2-methylmalate dehydratase large subunit: leuC.
- 2-(7'-Methylthio)heptylmalic acid <=> 3-(7'-Methylthio)heptylmalic acid (R08645, EC 4.2.1.170). Catalysed by 3-isopropylmalate/(R)-2-methylmalate dehydratase large subunit: leuC.

[Modules complete in this genome]
- Valine/isoleucine biosynthesis, pyruvate => valine / 2-oxobutanoate => isoleucine (M00019)
- Ornithine biosynthesis, glutamate => ornithine (M00028)
- Citrate cycle, first carbon oxidation, oxaloacetate => 2-oxoglutarate (M00010)
- Citrate cycle, second carbon oxidation, 2-oxoglutarate => oxaloacetate (M00011)
- Leucine biosynthesis, 2-oxoisovalerate => 2-oxoisocaproate (M00432)
- Pyruvate oxidation, pyruvate => acetyl-CoA (M00307)
